A KEGG organism pathway
Organism: Legionella pneumophila subsp. pneumophila Thunder Bay (Prokaryotes > Bacteria > other Gammaproteobacteria > Legionella)
Genes are placed on KEGG's reference pathway by orthology. The organism may not use every step.

Interactions and regulation (reference wiring, genes placed by orthology)
LP6_1173 [nagZ]/LP6_0874 [nagZ] indirectly inhibits mecI.
ampC inhibits beta-Lactam antibiotics.
beta-Lactam antibiotics inhibits mrcA, pbpA, ftsI and the complex of acrB + acrA + tolC group (tolC, oprM, LP6_2960 [tolC], LP6_0256 [oprM]).
beta-Lactam antibiotics indirectly activates araJ.
araJ indirectly activates LP6_1173 [nagZ]/LP6_0874 [nagZ].
blaD inhibits beta-Lactam antibiotics.

Genes
araJ (LP6_2206): MFS transporter, PAT family, beta-lactamase induction signal transducer AmpG [K08218]
LP6_1173: glycosyl hydrolase family transporter 3 [K01207; EC 3.2.1.52]
LP6_0874: beta-N-acetylhexosaminidase [K01207; EC 3.2.1.52]
ampC (LP6_2441): beta-lactamase [K01467; EC 3.5.2.6]
mecI (LP6_1598): methicillin resistance regulatory protein MecI [K02171]
acrA (LP6_0703): acriflavin resistance protein E [K03585]
acrB (LP6_0702): acriflavin resistance protein [K18138]
LP6_0256: outer membrane channel protein [K18139]
oprM (LP6_0422): outer membrane efflux protein [K18139]
tolC (LP6_0682): outer membrane protein TolC [K12340]
LP6_2960: outer membrane efflux protein [K12340]
mrcA (LP6_0913): penicillin-binding protein 1A [K05366; EC 2.4.99.28, 3.4.16.4]
pbpA (LP6_1356): penicillin binding protein 2 [K05515; EC 3.4.16.4]
ftsI (LP6_0904): peptidoglycan synthetase FtsI [K03587; EC 3.4.16.4]
blaD (LP6_1596): beta-lactamase [K22352; EC 3.5.2.6]

Name of this pathway: beta-Lactam resistance - Legionella pneumophila subsp. pneumophila Thunder Bay
KEGG pathway lpm01501
Class: Human Diseases > Drug resistance: antimicrobial
